AGORA2 Bacillus thuringiensis serovar kurstaki str HD73: Pentose phosphate pathway
Organism: Bacillus thuringiensis serovar kurstaki str HD73
21 reactions and 21 genes.

reaction | equation | compartment | EC | gene rule | PMID
Deoxyribokinase | ATP + 2-deoxy-D-ribose → 2-deoxy-D-ribose 5-phosphate(2-) + ADP + H+ | cytosol | 2.7.1.15 | HD73_RS03995 | -
2-Deoxy-D-ribose-5-phosphate acetaldehyde-lyase | 2-deoxy-D-ribose 5-phosphate(2-) ⇌ Acetaldehyde + Glyceraldehyde 3-phosphate | cytosol | 4.1.2.4 | HD73_RS10570 | -
Transaldolase | Glyceraldehyde 3-phosphate + Sedoheptulose 7-phosphate ⇌ D-Erythrose 4-phosphate + D-Fructose 6-phosphate | cytosol | 2.2.1.2 | 1279365.3.3633_41.peg or 1279365.3.744_41.peg | -
Sedoheptulose 1,7-bisphosphate D-glyceraldehyde-3-phosphate-lyase | Sedoheptulose 1,7-bisphosphate ⇌ Dihydroxyacetone phosphate + D-Erythrose 4-phosphate | cytosol | 4.1.2.13 | HD73_RS28600 | -
Transketolase | D-Erythrose 4-phosphate + D-xylulose 5-phosphate(2-) ⇌ D-Fructose 6-phosphate + Glyceraldehyde 3-phosphate | cytosol | 2.2.1.1 | 1279365.3.3635_42.peg or 1279365.3.3972_42.peg | -
Transketolase | alpha-D-Ribose 5-phosphate + D-xylulose 5-phosphate(2-) ⇌ Glyceraldehyde 3-phosphate + Sedoheptulose 7-phosphate | cytosol | 2.2.1.1 | 1279365.3.3635_42.peg or 1279365.3.3972_42.peg | -
ATPSedoheptulose 7-phosphate 1-phosphotransferase | ATP + Sedoheptulose 7-phosphate → ADP + H+ + Sedoheptulose 1,7-bisphosphate | cytosol | 2.7.1.11 | HD73_RS24380 | -
2-Deoxy-D-Ribose 1-Phosphate 1, 5-Phosphomutase Ec:5.4.2.7 | 2-Deoxy-D-ribose 1-phosphate ⇌ 2-deoxy-D-ribose 5-phosphate(2-) | cytosol | 5.4.2.7 | HD73_RS21835 | -
beta-D-Glucose-6-phosphateNADP+ 1-oxoreductase | beta-D-glucose 6-phosphate + NADP+ ⇌ 6-phospho-D-glucono-1,5-lactone + H+ + NADPH | cytosol | 1.1.1.49 | 1279365.3.3636_46.peg | -
6-Phosphogluconolactonase | 6-phospho-D-glucono-1,5-lactone + H2O → 6-Phospho-D-gluconate + H+ | cytosol | 3.1.1.31 | 1279365.3.3630_32.peg | -
Phosphogluconate Dehydrogenase | 6-Phospho-D-gluconate + NADP+ → CO2 + NADPH + D-ribulose 5-phosphate(2-) | cytosol | 1.1.1.351, 1.1.1.44 | 1279365.3.2511_18.peg or 1279365.3.3634_18.peg | -
Ribulose 5-Phosphate 3-Epimerase | D-ribulose 5-phosphate(2-) ⇌ D-xylulose 5-phosphate(2-) | cytosol | 5.1.3.1 | HD73_RS20620 | -
Ribose-5-Phosphate Isomerase | alpha-D-Ribose 5-phosphate ⇌ D-ribulose 5-phosphate(2-) | cytosol | 5.3.1.6 | 1279365.3.3187_39.peg or 1279365.3.5728_40.peg | -
glucose 6-phosphate dehydrogenase | D-Glucose 6-phosphate + NADP+ → 6-phospho-D-glucono-1,5-lactone + H+ + NADPH | cytosol | - | 1279365.3.3636_46.peg | -
beta-D-Glucose:NAD+ 1-oxoreductase | beta D-glucose + NAD+ ⇌ Gluconolactone + H+ + NADH | cytosol | 1.1.1.47 | 1279365.3.5027_16.peg | -
D-Glucono-1,5-lactone lactonohydrolase | Gluconolactone + H2O ⇌ D-gluconate + H+ | cytosol | 3.1.1.17 | HD73_RS17060 | -
gluconokinase | ATP + D-gluconate → 6-Phospho-D-gluconate + ADP + H+ | cytosol | 2.7.1.12 | HD73_RS12765 or HD73_RS18095 | -
beta-D-Glucose:NADP+ 1-oxoreductase | beta D-glucose + NADP+ ⇌ Gluconolactone + H+ + NADPH | cytosol | 1.1.1.47 | 1279365.3.5027_16.peg | -
Phosphopentomutase | alpha-D-Ribose 1-phosphate ⇌ alpha-D-Ribose 5-phosphate | cytosol | 5.4.2.-, 5.4.2.2, 5.4.2.7 | HD73_RS21835 | -
Phosphoribosylpyrophosphate Synthetase | ATP + alpha-D-Ribose 5-phosphate ⇌ AMP + H+ + 5-Phospho-alpha-D-ribose 1-diphosphate | cytosol | 2.7.6.1 | HD73_RS00285 | -
Ribokinase | ATP + D-ribose → ADP + H+ + alpha-D-Ribose 5-phosphate | cytosol | 2.7.1.15 | HD73_RS03995 | -

Genes: HD73_RS03995, HD73_RS10570, HD73_RS28600, HD73_RS17060, 1279365.3.3636_46.peg, 1279365.3.2511_18.peg, 1279365.3.3634_18.peg, HD73_RS12765, HD73_RS18095, 1279365.3.5027_16.peg, HD73_RS24380, 1279365.3.3630_32.peg, HD73_RS21835, HD73_RS00285, HD73_RS20620, 1279365.3.3187_39.peg, 1279365.3.5728_40.peg, 1279365.3.3633_41.peg, 1279365.3.744_41.peg, 1279365.3.3635_42.peg, 1279365.3.3972_42.peg